Glycine, serine and threonine metabolism in an organism or community that the file does not name
Subsystem of SRR9274852.asm1 (Gibbons-Lab/2021_microbiome_course_data), a genome-scale metabolic model of an organism or community that the file does not name. It holds 9 reactions and 8 genes.
The model file names no subsystems; reactions are grouped by the subsystem or pathway that their identifiers have in BiGG, VMH, KEGG or MetaCyc, so a group may be only a fragment of its pathway.

- Glycine + H+ + Succinyl-CoA <=> 5-Amino-4-oxopentanoate + CO2 + Coenzyme A in the cytosol. ALAS, no gene assigned.
- Choline + Nicotinamide adenine dinucleotide phosphate => Betaine aldehyde + H+ + Nicotinamide adenine dinucleotide phosphate - reduced in the cytosol. CHOLD3, encoded by k141_17_24 or k141_45_26.
- Betaine aldehyde + H2O + Nicotinamide adenine dinucleotide => Glycine betaine + 2 H+ + Nicotinamide adenine dinucleotide - reduced in the cytosol. Betaine-aldehyde dehydrogenase (EC 1.2.1.8), no gene assigned.
- L-2,4-Diaminobutanoate + 2-Oxoglutarate + H+ => L-Aspartate 4-semialdehyde + L-Glutamate in the cytosol. DABAAT (EC 2.6.1.76), encoded by k141_41_181.
- Glycine + H+ + Lipoylprotein S2X => S Aminomethyldihydrolipoylprotein CH6NS2X + CO2 in the cytosol. Glycine-cleavage complex (EC 1.4.4.2), encoded by k141_27_41 or (k141_17_72 and k141_27_41).
- 2-Oxobutanoate + Coenzyme A + Nicotinamide adenine dinucleotide => CO2 + Nicotinamide adenine dinucleotide - reduced + Propanoyl-CoA in the cytosol. 2-Oxobutanoate dehydrogenase, cytosolic, encoded by k141_24_19.
- L-Serine => 2-aminoprop-2-enoate + H2O + H+ in the cytosol. SERDA, encoded by k141_24_76.
- 2-aminoprop-2-enoate + H2O + H+ => Ammonium + Pyruvate in the cytosol. APDH, no gene assigned.
- L-Serine => H+ + Ammonia + Pyruvate in the cytosol. L-serine ammonia-lyase (EC 4.3.1.15, 4.3.1.17, 4.3.1.19), encoded by k141_30_2.

Genes: k141_17_24, k141_45_26, k141_41_181, k141_27_41, k141_17_72, k141_24_19, k141_24_76, k141_30_2